A KEGG organism pathway
Organism: Acromyrmex echinatior (Panamanian leafcutter ant) (Eukaryotes > Animals > Insects > Hymenoptera) (part 5 of 9)
Derived from the reference map by orthology, which does not show that the pathway is active here.

## Reaction sequence 74
1. Octanoyl-[acp] <=> [Lipoyl-carrier protein E2]-N6-octanoyl-L-lysine. Octanoyl-[acp] + Lipoyl-carrier protein E2 <=> [Lipoyl-carrier protein E2]-N6-octanoyl-L-lysine + Acyl-carrier protein (R12427, EC 2.3.1.181). Catalysed by lipoyltransferase 1: Lipt1.
2. [Lipoyl-carrier protein E2]-N6-octanoyl-L-lysine <=> Enzyme N6-(dihydrolipoyl)lysine. [Lipoyl-carrier protein E2]-N6-octanoyl-L-lysine + [Fe-S] cluster scaffold protein carrying a [4Fe-4S]2+ cluster + 2 S-Adenosyl-L-methionine + 2 Reduced [2Fe-2S] ferredoxin + 8 H+ <=> Enzyme N6-(dihydrolipoyl)lysine + [Fe-S] cluster scaffold protein + 2 Hydrogen sulfide + 4 Fe2+ + 2 L-Methionine + 2 5'-Deoxyadenosine + 2 Oxidized [2Fe-2S] ferredoxin (R12423, EC 2.8.1.8). Catalysed by lipoyl synthase: Las.
3. From the substrate of step 1: Octanoyl-[acp] <=> [Glycine cleavage system H]-N6-octanoyl-L-lysine. Reaction R12428 (Lipt2), as in step 1 of reaction sequence 51.
4. [Glycine cleavage system H]-N6-octanoyl-L-lysine <=> Dihydrolipoylprotein. Reaction R12424 (Las), as in step 2 of reaction sequence 51.

## Reaction sequence 75 (genes listed for only part of it)
1. 1D-myo-Inositol 1,3,4,5-tetrakisphosphate <=> 1D-myo-Inositol 1,3,4-trisphosphate. 1D-myo-Inositol 1,3,4,5-tetrakisphosphate + H2O <=> 1D-myo-Inositol 1,3,4-trisphosphate + Orthophosphate (R03430, EC 3.1.3.56). Catalysed by inositol polyphosphate 5-phosphatase INPP5A: 105152642; inositol polyphosphate 5-phosphatase INPP5J/K: 105149071.
2. 1D-myo-Inositol 1,3,4-trisphosphate <=> D-myo-Inositol 3,4-bisphosphate. 1D-myo-Inositol 1,3,4-trisphosphate + H2O <=> D-myo-Inositol 3,4-bisphosphate + Orthophosphate (R03427, EC 3.1.3.57). Catalysed by inositol polyphosphate 1-phosphatase: Ipp (105151247).
3. D-myo-Inositol 3,4-bisphosphate <=> 1D-myo-Inositol 3-phosphate. Reaction R04372. No gene is listed for this step.
4. 1D-myo-Inositol 3-phosphate <=> myo-Inositol. 1D-myo-Inositol 3-phosphate + H2O <=> myo-Inositol + Orthophosphate (R01187, EC 3.1.3.25). Catalysed by myo-inositol-1(or 4)-monophosphatase: 105146235, 105146236, 105153791.

## Reaction sequence 76 (genes listed for only part of it)
1. L-Tyrosine <=> 3,4-Dihydroxy-L-phenylalanine. Tetrahydrobiopterin + L-Tyrosine + Oxygen <=> 3,4-Dihydroxy-L-phenylalanine + Dihydrobiopterin + H2O (R01815, EC 1.14.16.2). Catalysed by tyrosine 3-monooxygenase: ple (105145056).
2. 3,4-Dihydroxy-L-phenylalanine <=> Dopamine. 3,4-Dihydroxy-L-phenylalanine <=> Dopamine + CO2 (R02080, EC 4.1.1.28). Catalysed by aromatic-L-amino-acid/L-tryptophan decarboxylase: 105152317, Ddc (105152328).
3. Dopamine <=> L-Noradrenaline. Dopamine + 2 Ascorbate + Oxygen <=> L-Noradrenaline + 2 Monodehydroascorbate + H2O (R02535, EC 1.14.17.1). Catalysed by dopamine beta-monooxygenase: Tbh (105145835).
4. L-Noradrenaline <=> L-Adrenaline. Reaction R02533. No gene is listed for this step.

## Reaction sequence 77 (genes listed for only part of it)
1. Dermatan sulfate <=> (GalNAc)2 (GlcA)1 (LIdoA)1 (S)3. Reaction R07820. No gene is listed for this step.
2. (GalNAc)2 (GlcA)1 (LIdoA)1 (S)3 <=> (GalNAc)2 (GlcA)1 (LIdoA)1 (S)2. G13041 + H2O <=> G13042 + Sulfate (R07821, EC 3.1.6.13). Catalysed by iduronate 2-sulfatase: Ids.
3. (GalNAc)2 (GlcA)1 (LIdoA)1 (S)2 <=> (GalNAc)2 (GlcA)1 (S)2. Reaction R07822. No gene is listed for this step.
4. (GalNAc)2 (GlcA)1 (S)2 <=> (GalNAc)2 (GlcA)1 (S)1. G12336 + H2O <=> G13043 + Sulfate (R07823, EC 3.1.6.12). Catalysed by arylsulfatase B: 105146955, 105153878, 105153880.
5. (GalNAc)2 (GlcA)1 (S)1 <=> DWA-2. G13043 + H2O <=> DWA-2 + N-Acetylgalactosamine (R07824, EC 3.2.1.35). Catalysed by hyaluronoglucosaminidase: 105148714.

## Reaction sequence 78 (genes listed for only part of it)
1. (Gal)2 (GlcA)1 (Xyl)1 (Ser)1 <=> (Gal)2 (GalNAc)1 (GlcA)1 (Xyl)1 (Ser)1. Reaction R05929. No gene is listed for this step.
2. (Gal)2 (GalNAc)1 (GlcA)1 (Xyl)1 (Ser)1 <=> (Gal)2 (GalNAc)1 (GlcA)2 (Xyl)1 (Ser)1. UDP-D-glucuronate + G00158 <=> UDP + G00159 (R05931, EC 2.4.1.226). Catalysed by chondroitin polymerizing factor: Chpf (105143406); chondroitin sulfate synthase: Chsy (105149178).
3. (Gal)2 (GalNAc)1 (GlcA)2 (Xyl)1 (Ser)1 <=> (Gal)2 (GalNAc)2 (GlcA)2 (Xyl)1 (Ser)1. UDP-N-acetyl-D-galactosamine + G00159 <=> UDP + G00160 (R05932, EC 2.4.1.175). Catalysed by chondroitin polymerizing factor: Chpf; chondroitin sulfate synthase: Chsy.

## Reaction sequence 79 (genes listed for only part of it)
1. L-Tryptophan <=> 5-Hydroxy-L-tryptophan. Tetrahydrobiopterin + L-Tryptophan + Oxygen <=> 5-Hydroxy-L-tryptophan + Dihydrobiopterin + H2O (R01814, EC 1.14.16.4). Catalysed by tryptophan 5-monooxygenase: Trhn (105145053).
2. 5-Hydroxy-L-tryptophan <=> Serotonin. 5-Hydroxy-L-tryptophan <=> Serotonin + CO2 (R02701, EC 4.1.1.28). Catalysed by aromatic-L-amino-acid/L-tryptophan decarboxylase: 105152317, Ddc.
3. Serotonin <=> N-Acetylserotonin. Reaction R02911. No gene is listed for this step.
4. N-Acetylserotonin <=> Melatonin. Reaction R03130. No gene is listed for this step.

## Reaction sequence 80 (genes listed for only part of it)
1. Phosphatidate <=> CDP-diacylglycerol. CTP + Phosphatidate <=> Diphosphate + CDP-diacylglycerol (R01799, EC 2.7.7.41). Catalysed by phosphatidate cytidylyltransferase: Cds (105153893).
2. CDP-diacylglycerol <=> Phosphatidylserine. Reaction R01800. No gene is listed for this step.
3. Phosphatidylserine <=> Phosphatidylethanolamine. Phosphatidylserine <=> Phosphatidylethanolamine + CO2 (R02055, EC 4.1.1.65). Catalysed by phosphatidylserine decarboxylase: Pisd (105146591).

## Reaction sequence 81 (genes listed for only part of it)
1. 2,22,25-Trideoxyecdysone <=> 2,22-Dideoxyecdysone (R08133, EC 1.14.-.-). Catalysed by ecdysteroid 25-hydroxylase: phtm (105153624).
2. 2,22-Dideoxyecdysone <=> 2-Deoxyecdysone. 2,22-Dideoxyecdysone + Oxygen + 2 Reduced adrenal ferredoxin + 2 H+ <=> 2-Deoxyecdysone + 2 Oxidized adrenal ferredoxin + H2O (R08134, EC 1.14.15.44). Catalysed by 3-dehydro-2,22-dideoxyecdysone 22-hydroxylase: dib (105151250).
3. 2-Deoxyecdysone <=> Ecdysone (R08135, EC 1.14.-.-). Catalysed by ecdysteroid 2-hydroxylase: sad (105144245).
4. Ecdysone <=> 20-Hydroxyecdysone. Reaction R02374. No gene is listed for this step.

## Further reactions
(25R)-3alpha,7alpha,12alpha-Trihydroxy-5beta-cholestan-26-oyl-CoA <=> (25S)-3alpha,7alpha,12alpha-Trihydroxy-5beta-cholestan-26-oyl-CoA (R08734, EC 5.1.99.4). Catalysed by alpha-methylacyl-CoA racemase: Amacr (105143693).
(25R)-3alpha,7alpha-Dihydroxy-5beta-cholestanoyl-CoA <=> (25S)-3alpha,7alpha-Dihydroxy-5beta-cholestanoyl-CoA (R08739, EC 5.1.99.4). Catalysed by alpha-methylacyl-CoA racemase: Amacr.
4,4-Dimethyl-5alpha-cholesta-8,14,24-trien-3beta-ol <=> 14-Demethyllanosterol. 14-Demethyllanosterol + NADP+ <=> 4,4-Dimethyl-5alpha-cholesta-8,14,24-trien-3beta-ol + NADPH + H+ (R05639, EC 1.3.1.70). Catalysed by Delta14-sterol reductase (lamin-B receptor): LBR (105145390).
OPC8-CoA <=> trans-2-Enoyl-OPC8-CoA. OPC8-CoA + FAD <=> trans-2-Enoyl-OPC8-CoA + FADH2 (R07888, EC 1.3.3.6). Catalysed by acyl-CoA oxidase: 105143907, 105145346.
OPC6-CoA <=> trans-2-Enoyl-OPC6-CoA. OPC6-CoA + FAD <=> trans-2-Enoyl-OPC6-CoA + FADH2 (R07892, EC 1.3.3.6). Catalysed by acyl-CoA oxidase: 105143907, 105145346.
OPC4-CoA <=> trans-2-Enoyl-OPC4-CoA. OPC4-CoA + FAD <=> trans-2-Enoyl-OPC4-CoA + FADH2 (R07896, EC 1.3.3.6). Catalysed by acyl-CoA oxidase: 105143907, 105145346.
4-Coumarate <=> p-Coumaroyl-CoA. ATP + 4-Coumarate + CoA <=> AMP + Diphosphate + p-Coumaroyl-CoA (R01616, EC 6.2.1.12). Catalysed by 4-coumarate--CoA ligase: 105144852, 105144853, 105147026, 105147027, 105147036, 105147243, 105149989, 105151307, 105152420, 105154308.
Pyruvate <=> Oxaloacetate. ATP + Pyruvate + HCO3- <=> ADP + Orthophosphate + Oxaloacetate (R00344, EC 6.4.1.1). Catalysed by pyruvate carboxylase: PCB (105148929).
Citrate <=> Acetyl-CoA. ATP + Citrate + CoA <=> ADP + Orthophosphate + Acetyl-CoA + Oxaloacetate (R00352, EC 2.3.3.8). Catalysed by ATP citrate (pro-S)-lyase: ATPCL (105143187).
2-Oxoglutarate <=> L-Glutamate. L-Glutamate + NADP+ + H2O <=> 2-Oxoglutarate + Ammonia + NADPH + H+ (R00248, EC 1.4.1.3). Catalysed by glutamate dehydrogenase (NAD(P)+): Gdh (105153370).
D-Erythrose 4-phosphate + Glycerone phosphate <=> Sedoheptulose 1,7-bisphosphate. Sedoheptulose 1,7-bisphosphate <=> Glycerone phosphate + D-Erythrose 4-phosphate (R01829, EC 4.1.2.13). Catalysed by fructose-bisphosphate aldolase, class I: Ald1.
3-Methyl-2-oxobutanoic acid <=> L-Valine. L-Valine + 2-Oxoglutarate <=> 3-Methyl-2-oxobutanoic acid + L-Glutamate (R01214, EC 2.6.1.42). Catalysed by branched-chain amino acid aminotransferase: Bcat.
(S)-3-Methyl-2-oxopentanoic acid <=> L-Isoleucine. L-Isoleucine + 2-Oxoglutarate <=> (S)-3-Methyl-2-oxopentanoic acid + L-Glutamate (R02199, EC 2.6.1.42). Catalysed by branched-chain amino acid aminotransferase: Bcat.
Dolichyl phosphate D-mannose + [Protein]-L-serine <=> (Man)1 (Ser/Thr)1. Dolichyl phosphate D-mannose + [Protein]-L-serine <=> Dolichyl phosphate + G13027 (R07620, EC 2.4.1.109). Catalysed by dolichyl-phosphate-mannose-protein mannosyltransferase: twisted (105144798), rt (105145507).
(GalNAc)1 (GlcNAc)1 (Man)1 (Rib-ol)1 (P)2 (Ser/Thr)1 <=> (GalNAc)1 (GlcNAc)1 (Man)1 (Rib-ol)2 (P)3 (Ser/Thr)1. G13093 + CDP-ribitol <=> G13094 + CMP (R12295, EC 2.7.8.-). Catalysed by fukutin-related protein: 105152029.
(GalNAc)1 (GlcNAc)1 (Man)1 (Rib-ol)2 (Xyl)1 (P)3 (Ser/Thr)1 <=> (GalNAc)1 (GlcA)1 (GlcNAc)1 (Man)1 (Rib-ol)2 (Xyl)1 (P)3 (Ser/Thr)1. G13095 + UDP-D-glucuronate <=> G13096 + UDP (R12296, EC 2.4.1.-). Catalysed by beta-1,4-glucuronyltransferase 1: 105146594, 105147583, 105149046.
(GalNAc)1 (GlcA)1 (GlcNAc)1 (Man)1 (Rib-ol)2 (Xyl)1 (P)3 (Ser/Thr)1 <=> (GalNAc)1 (GlcA)1 (GlcNAc)1 (Man)1 (Rib-ol)2 (Xyl)2 (P)3 (Ser/Thr)1. G13096 + UDP-D-xylose <=> G13097 + UDP (R12297, EC 2.4.2.-). Catalysed by glycosyltransferase-like protein LARGE: 105151389.
(GalNAc)1 (GlcA)1 (GlcNAc)1 (Man)1 (Rib-ol)2 (Xyl)2 (P)3 (Ser/Thr)1 <=> (GalNAc)1 (GlcA)2 (GlcNAc)1 (Man)1 (Rib-ol)2 (Xyl)2 (P)3 (Ser/Thr)1. G13097 + UDP-D-glucuronate <=> G13098 + UDP (R12298, EC 2.4.1.-). Catalysed by glycosyltransferase-like protein LARGE: 105151389.
D-Glycerate <=> 2-Phospho-D-glycerate. D-Glycerate + ATP <=> 2-Phospho-D-glycerate + ADP (R08572, EC 2.7.1.165). Catalysed by glycerate 2-kinase: 105147927.
L-Glutamate <=> L-Glutamyl-tRNA(Glu). tRNA(Glu) + L-Glutamate + ATP <=> L-Glutamyl-tRNA(Glu) + Diphosphate + AMP (R05578, EC 6.1.1.17). Catalysed by glutamyl-tRNA synthetase: GluRS-m (105149911); bifunctional glutamyl/prolyl-tRNA synthetase: GluProRS (105151645).
Malonyl-[acp] methyl ester <=> 3-Ketoglutaryl-[acp] methyl ester. Malonyl-[acp] methyl ester + Malonyl-[acyl-carrier protein] <=> 3-Ketoglutaryl-[acp] methyl ester + CO2 + Acyl-carrier protein (R10115, EC 2.3.1.179). Catalysed by 3-oxoacyl-[acyl-carrier-protein] synthase II: 105145368, 105149068, 105153180.
Glutaryl-[acp] methyl ester <=> 3-Ketopimeloyl-[acp] methyl ester. Glutaryl-[acp] methyl ester + Malonyl-[acyl-carrier protein] <=> 3-Ketopimeloyl-[acp] methyl ester + CO2 + Acyl-carrier protein (R10119, EC 2.3.1.179). Catalysed by 3-oxoacyl-[acyl-carrier-protein] synthase II: 105145368, 105149068, 105153180.
Uridine <=> alpha-D-Ribose 1-phosphate. Uridine + Orthophosphate <=> Uracil + alpha-D-Ribose 1-phosphate (R01876, EC 2.4.2.3). Catalysed by uridine phosphorylase: 105153700.
Riboflavin <=> FMN. ATP + Riboflavin <=> ADP + FMN (R00549, EC 2.7.1.26). Catalysed by riboflavin kinase: Rfk (105143644).
FMN <=> FAD. ATP + FMN <=> Diphosphate + FAD (R00161, EC 2.7.7.2). Catalysed by FAD synthetase: 105147308.
5-Methoxy-2-methyl-3-(all-trans-polyprenyl)benzene-1,4-diol <=> 3-Demethylubiquinol. 5-Methoxy-2-methyl-3-(all-trans-polyprenyl)benzene-1,4-diol + Reduced acceptor + Oxygen <=> 3-Demethylubiquinol + Acceptor + H2O (R12067, EC 1.14.99.60). Catalysed by 3-demethoxyubiquinol 3-hydroxylase: Coq7.
L-Cystathionine <=> L-Homocysteine. L-Cystathionine + H2O <=> L-Homocysteine + Ammonia + Pyruvate (R01286, EC 4.4.1.13). Catalysed by kynurenine---oxoglutarate transaminase / cysteine-S-conjugate beta-lyase / glutamine---phenylpyruvate transaminase: Kyat (105149700).
Cob(II)yrinate a,c diamide <=> Adenosyl cobyrinate a,c diamide. 2 ATP + 2 Cob(II)yrinate a,c diamide + [Reduced NADPH---hemoprotein reductase] <=> 2 Triphosphate + 2 Adenosyl cobyrinate a,c diamide + [Oxidized NADPH---hemoprotein reductase] (R12184, EC 2.5.1.17). Catalysed by cob(I)alamin adenosyltransferase: 105146378.
5-Carboxy-2-pentenoyl-CoA <=> (3S)-3-Hydroxyadipyl-CoA. 5-Carboxy-2-pentenoyl-CoA + H2O <=> (3S)-3-Hydroxyadipyl-CoA (R06942, EC 4.2.1.17). Catalysed by enoyl-CoA hydratase: Echs1; enoyl-CoA hydratase / long-chain 3-hydroxyacyl-CoA dehydrogenase: Mtpalpha.
D-Fructose 6-phosphate <=> D-Mannose 6-phosphate. D-Mannose 6-phosphate <=> D-Fructose 6-phosphate (R00772, EC 5.3.1.8). Catalysed by mannose-6-phosphate isomerase: Mpi (105151845).
Oxaloacetate <=> L-Aspartate. L-Aspartate + 2-Oxoglutarate <=> Oxaloacetate + L-Glutamate (R00355, EC 2.6.1.1). Catalysed by aspartate aminotransferase, cytoplasmic: Got1; aspartate aminotransferase, mitochondrial: Got2.
Pyruvate <=> L-Alanine. L-Alanine + 2-Oxoglutarate <=> Pyruvate + L-Glutamate (R00258, EC 2.6.1.2). Catalysed by alanine transaminase: 105145350, 105145352, 105145367.
L-Citrulline + L-Aspartate <=> N-(L-Arginino)succinate. ATP + L-Citrulline + L-Aspartate <=> AMP + Diphosphate + N-(L-Arginino)succinate (R01954, EC 6.3.4.5). Catalysed by argininosuccinate synthase: Ass (105144988).
7,8-Dihydroneopterin 3'-triphosphate <=> 6-Carboxy-5,6,7,8-tetrahydropterin. 7,8-Dihydroneopterin 3'-triphosphate + H2O <=> 6-Carboxy-5,6,7,8-tetrahydropterin + Acetaldehyde + Triphosphate (R09959, EC 4.1.2.50). Catalysed by 6-pyruvoyltetrahydropterin/6-carboxytetrahydropterin synthase: purple.
Acetate <=> Acetyl-CoA. ATP + Acetate + CoA <=> AMP + Diphosphate + Acetyl-CoA (R00235, EC 6.2.1.1). Catalysed by acetyl-CoA synthetase: AcCoAS (105153789).
2-Oxo-3-hydroxy-4-phosphobutanoate <=> O-Phospho-4-hydroxy-L-threonine. O-Phospho-4-hydroxy-L-threonine + 2-Oxoglutarate <=> 2-Oxo-3-hydroxy-4-phosphobutanoate + L-Glutamate (R05085, EC 2.6.1.52). Catalysed by phosphoserine aminotransferase: 105143685, 105153725.
Pyridoxine phosphate <=> Pyridoxal phosphate. Pyridoxine phosphate + Oxygen <=> Hydrogen peroxide + Pyridoxal phosphate (R00278, EC 1.4.3.5). Catalysed by pyridoxamine 5'-phosphate oxidase: 105147009, 105153615.
Thiamin monophosphate <=> Thiamine. Thiamin monophosphate + H2O <=> Thiamine + Orthophosphate (R02135, EC 3.1.3.1, 3.1.3.2). Catalysed by alkaline phosphatase: 105146912, 105148707, 105150895; low molecular weight phosphotyrosine protein phosphatase: 105153930, 105153931.
Thiamine <=> Thiamin diphosphate. ATP + Thiamine <=> AMP + Thiamin diphosphate (R00619, EC 2.7.6.2). Catalysed by thiamine pyrophosphokinase: 105142979.
L-Tryptophan <=> Tryptamine. L-Tryptophan <=> Tryptamine + CO2 (R00685, EC 4.1.1.105, 4.1.1.28). Catalysed by aromatic-L-amino-acid/L-tryptophan decarboxylase: 105152317, Ddc.
[Protein]-L-serine + UDP-N-acetyl-D-galactosamine <=> Tn antigen. UDP-N-acetyl-D-galactosamine + [Protein]-L-serine <=> UDP + Tn antigen (R05907, EC 2.4.1.41). Catalysed by polypeptide N-acetylgalactosaminyltransferase: 105143468, Pgant5 (105146221), Pgant7 (105148026), 105148953, Pgant35A (105149939), Pgant2 (105150450), Pgant9 (105151261), 105153065.
Tn antigen <=> Thomsen-Friedenreich antigen. UDP-D-galactose + Tn antigen <=> UDP + Thomsen-Friedenreich antigen (R05908, EC 2.4.1.122). Catalysed by glycoprotein-N-acetylgalactosamine 3-beta-galactosyltransferase: C1GalTA (105153414), 105154257.
L-Threonine <=> 2-Oxobutanoate. L-Threonine <=> 2-Oxobutanoate + Ammonia (R00996, EC 4.3.1.19). Catalysed by threonine dehydratase: 105151646, 105151647, 105151649.
L-Cystathionine <=> L-Cysteine. L-Cystathionine + H2O <=> L-Cysteine + Ammonia + 2-Oxobutanoate (R01001, EC 4.4.1.1). Catalysed by cystathionine gamma-lyase: Cth (105146006), 105146009.
N-Acetylneuraminate 9-phosphate <=> N-Acetylneuraminate. N-Acetylneuraminate 9-phosphate + H2O <=> N-Acetylneuraminate + Orthophosphate (R01805, EC 3.1.3.29). Catalysed by N-acylneuraminate-9-phosphatase: 105150576.
L-Tyrosine <=> Tyramine. L-Tyrosine <=> Tyramine + CO2 (R00736, EC 4.1.1.28). Catalysed by aromatic-L-amino-acid/L-tryptophan decarboxylase: 105152317, Ddc.
Ammonia <=> L-Glutamine. ATP + L-Glutamate + Ammonia <=> ADP + Orthophosphate + L-Glutamine (R00253, EC 6.3.1.2). Catalysed by glutamine synthetase: Gs2 (105146158).
(2R)-3-Sulfolactate <=> 3-Sulfopyruvate. (2R)-3-Sulfolactate + NAD+ <=> 3-Sulfopyruvate + NADH + H+ (R07136, EC 1.1.1.37). Catalysed by malate dehydrogenase: Mdh1; malate dehydrogenase: Mdh2, 105152818.
N-Acetylornithine <=> L-Ornithine. N-Acetylornithine + H2O <=> Acetate + L-Ornithine (R00669, EC 3.5.1.14). Catalysed by aminoacylase: 105154436.
L-Aspartate <=> beta-Alanine. L-Aspartate <=> beta-Alanine + CO2 (R00489, EC 4.1.1.11, 4.1.1.15). Catalysed by glutamate decarboxylase: Gad1; sulfinoalanine decarboxylase / aspartate 1-decarboxylase: black (105145349), 105154714, 105154715.
Acetoacetate <=> (R)-3-Hydroxybutanoate. (R)-3-Hydroxybutanoate + NAD+ <=> Acetoacetate + NADH + H+ (R01361, EC 1.1.1.30). Catalysed by 3-hydroxybutyrate dehydrogenase: 105145274.
L-Serine <=> Pyruvate. L-Serine <=> Pyruvate + Ammonia (R00220, EC 4.3.1.19). Catalysed by threonine dehydratase: 105151646, 105151647, 105151649.
Spermine <=> 3-Aminopropanal. Spermine + Oxygen + H2O <=> Spermidine + 3-Aminopropanal + Hydrogen peroxide (R09076, EC 1.5.3.16). Catalysed by spermine oxidase: 105151210, 105151212, 105151869, 105152331.
3-Aminopropanal <=> beta-Alanine. 3-Aminopropanal + NAD+ + H2O <=> beta-Alanine + NADH + H+ (R00904, EC 1.2.1.3). Catalysed by aldehyde dehydrogenase (NAD+): 105147180, Aldh; aldehyde dehydrogenase family 7 member A1: Aldh7A1.
N-Acetyl-alpha-D-galactosamine 1-phosphate <=> UDP-N-acetyl-D-galactosamine. UTP + N-Acetyl-alpha-D-galactosamine 1-phosphate <=> Diphosphate + UDP-N-acetyl-D-galactosamine (R10183, EC 2.7.7.83). Catalysed by UDP-N-acetylglucosamine/UDP-N-acetylgalactosamine diphosphorylase: mmy.
Androstenedione <=> Testosterone. Testosterone + NAD+ <=> Androstenedione + NADH + H+ (R01836, EC 1.1.1.239). Catalysed by 17beta-estradiol 17-dehydrogenase / 3alpha(17beta)-hydroxysteroid dehydrogenase (NAD+) / 3-oxoacyl-[acyl-carrier protein] reductase alpha subunit: 105146179.
Testosterone <=> Dihydrotestosterone. Dihydrotestosterone + NADP+ <=> Testosterone + NADPH + H+ (R02497, EC 1.3.1.22). Catalysed by 3-oxo-5-alpha-steroid 4-dehydrogenase 3 / polyprenol reductase: 105149417.
N4-Acetylaminobutanal <=> 4-Acetamidobutanoate. N4-Acetylaminobutanal + NAD+ + H2O <=> 4-Acetamidobutanoate + NADH + H+ (R05050, EC 1.2.1.3). Catalysed by aldehyde dehydrogenase (NAD+): 105147180, Aldh; aldehyde dehydrogenase family 7 member A1: Aldh7A1.
(S)-Malate <=> Pyruvate + CO2. (S)-Malate + NADP+ <=> Pyruvate + CO2 + NADPH + H+ (R00216, EC 1.1.1.40). Catalysed by malate dehydrogenase (oxaloacetate-decarboxylating)(NADP+): 105147132, Men (105151066).
Sulfate <=> Adenylyl sulfate. ATP + Sulfate <=> Diphosphate + Adenylyl sulfate (R00529, EC 2.7.7.4). Catalysed by 3'-phosphoadenosine 5'-phosphosulfate synthase: 105145846, Papss (105148845).
Adenylyl sulfate <=> 3'-Phosphoadenylyl sulfate. ATP + Adenylyl sulfate <=> ADP + 3'-Phosphoadenylyl sulfate (R00509, EC 2.7.1.25). Catalysed by 3'-phosphoadenosine 5'-phosphosulfate synthase: 105145846, Papss.
2,5-Dioxopentanoate <=> 2-Oxoglutarate. 2,5-Dioxopentanoate + NADP+ + H2O <=> 2-Oxoglutarate + NADPH + H+ (R00264, EC 1.2.1.3). Catalysed by aldehyde dehydrogenase (NAD+): 105147180, Aldh.
Phenylpyruvate <=> L-Phenylalanine. L-Phenylalanine + 2-Oxoglutarate <=> Phenylpyruvate + L-Glutamate (R00694, EC 2.6.1.1, 2.6.1.5). Catalysed by tyrosine aminotransferase: Tat; aspartate aminotransferase, cytoplasmic: Got1; aspartate aminotransferase, mitochondrial: Got2.
Sarcosine <=> Glycine. Sarcosine + Tetrahydrofolate + Electron-transferring flavoprotein <=> Glycine + 5,10-Methylenetetrahydrofolate + Reduced electron-transferring flavoprotein (R00611, EC 1.5.8.3). Catalysed by sarcosine dehydrogenase: 105144562, 105144729.
UDP-glucuronate <=> UDP-D-xylose. UDP-glucuronate <=> UDP-D-xylose + CO2 (R01384, EC 4.1.1.35). Catalysed by UDP-glucuronate decarboxylase: Uxs (105154623).
myo-Inositol <=> D-Glucuronate. myo-Inositol + Oxygen <=> D-Glucuronate + H2O (R01184, EC 1.13.99.1). Catalysed by inositol oxygenase: Miox (105146492).
N-Acetyl-D-glucosamine <=> N-Acetyl-D-glucosamine 6-phosphate. ATP + N-Acetyl-D-glucosamine <=> ADP + N-Acetyl-D-glucosamine 6-phosphate (R01201, EC 2.7.1.59). Catalysed by N-acetylglucosamine kinase: Nagk (105146551).
Betaine aldehyde <=> Betaine. Betaine aldehyde + NAD+ + H2O <=> Betaine + NADH + 2 H+ (R02565, EC 1.2.1.8). Catalysed by aldehyde dehydrogenase family 7 member A1: Aldh7A1.
Betaine aldehyde <=> Betaine. Betaine aldehyde + NADP+ + H2O <=> Betaine + NADPH + 2 H+ (R02566, EC 1.2.1.8). Catalysed by aldehyde dehydrogenase family 7 member A1: Aldh7A1.
Lactosylceramide <=> Globotriaosylceramide. UDP-D-galactose + Lactosylceramide <=> UDP + Globotriaosylceramide (R05960, EC 2.4.1.228). Catalysed by lactosylceramide 4-alpha-galactosyltransferase: 105145775.
Lc3Cer <=> Lc4Cer. UDP-D-galactose + Lc3Cer <=> UDP + Lc4Cer (R06006, EC 2.4.1.86). Catalysed by beta-1,3-galactosyltransferase 1: 105143964.
Hexadecanoic acid <=> Palmitoyl-CoA. ATP + Hexadecanoic acid + CoA <=> AMP + Palmitoyl-CoA + Diphosphate (R01280, EC 6.2.1.3). Catalysed by long-chain-fatty-acid---CoA ligase: 105144665, Acsl (105150223); long-chain-fatty-acid---CoA ligase: 105150839, 105150840, 105150841.
Ubiquinone + NADH + H+ => Ubiquinol + NAD+. Ubiquinone + NADH + H+ + 4 H+ <=> Ubiquinol + NAD+ + 4 H+ (R11945, EC 7.1.1.2). Catalysed by NADH dehydrogenase (ubiquinone) Fe-S protein 1: ND-75 (105146361); NADH dehydrogenase (ubiquinone) Fe-S protein 2: ND-49 (105146000); NADH dehydrogenase (ubiquinone) Fe-S protein 3: ND-30 (105150697); NADH dehydrogenase (ubiquinone) Fe-S protein 7: 105147910; NADH dehydrogenase (ubiquinone) Fe-S protein 8: ND-23 (105154374); NADH dehydrogenase (ubiquinone) flavoprotein 1: ND-51 (105146574); NADH dehydrogenase (ubiquinone) flavoprotein 2: ND-24 (105154486).
Ubiquinone + Succinate <=> Ubiquinol + Fumarate (R13223, EC 1.3.5.1). Catalysed by succinate dehydrogenase (ubiquinone) flavoprotein subunit: SdhA, 105151236; succinate dehydrogenase (ubiquinone) iron-sulfur subunit: SdhB, 105151041.
D-Ribose 5-phosphate <=> 5-Phospho-alpha-D-ribose 1-diphosphate. ATP + D-Ribose 5-phosphate <=> AMP + 5-Phospho-alpha-D-ribose 1-diphosphate (R01049, EC 2.7.6.1). Catalysed by ribose-phosphate pyrophosphokinase: Prps (105145729).
(Glc)3 (GlcNAc)2 (Man)9 (PP-Dol)1 + Protein asparagine <=> Dolichyl diphosphate + (Glc)3 (GlcNAc)2 (Man)9 (Asn)1. Protein asparagine + G00008 <=> Dolichyl diphosphate + G00009 (R05976, EC 2.4.99.18). Catalysed by dolichyl-diphosphooligosaccharide---protein glycosyltransferase subunit 4: 105153787; dolichyl-diphosphooligosaccharide---protein glycosyltransferase: Stt3B (105153886), Stt3A (105154340); dolichyl-diphosphooligosaccharide---protein glycosyltransferase subunit 1 (ribophorin I): 105149541; dolichyl-diphosphooligosaccharide---protein glycosyltransferase subunit 2 (ribophorin II): OstDelta (105152120); dolichyl-diphosphooligosaccharide---protein glycosyltransferase subunit DAD1/OST2: Dad1 (105151883); dolichyl-diphosphooligosaccharide---protein glycosyltransferase subunit DDOST/WBP1: Ost48 (105151951).
ADP + Orthophosphate <=> ATP + H2O. ATP + H2O <=> ADP + Orthophosphate (R00086, EC 3.6.1.15). Catalysed by nucleoside-triphosphatase: 105150645.
Malonyl-[acyl-carrier protein] + Hexadecanoyl-[acp] <=> 3-Oxostearoyl-[acp]. Hexadecanoyl-[acp] + Malonyl-[acyl-carrier protein] <=> 3-Oxostearoyl-[acp] + Acyl-carrier protein + CO2 (R07762, EC 2.3.1.179, 2.3.1.199). Catalysed by 3-oxoacyl-[acyl-carrier-protein] synthase II: 105145368, 105149068, 105153180; elongation of very long chain fatty acids protein 6: 105145850.
Tetradecanoyl-[acp] <=> Tetradecanoic acid. Tetradecanoyl-[acp] + H2O <=> Acyl-carrier protein + Tetradecanoic acid (R08159, EC 3.1.2.14). Catalysed by fatty acid synthase, animal type: 105145358, 105145528, FASN1, 105153178, 105153179, 105153181.
Hexadecanoyl-[acp] <=> Hexadecanoic acid. Hexadecanoyl-[acp] + H2O <=> Acyl-carrier protein + Hexadecanoic acid (R01706, EC 2.3.1.85). Catalysed by fatty acid synthase, animal type: 105145358, 105145528, FASN1, 105153178, 105153179, 105153181.
Hexadecanoic acid <=> Palmitoyl-CoA. Palmitoyl-CoA + H2O <=> CoA + Hexadecanoic acid (R01274, EC 3.1.2.22). Catalysed by palmitoyl-protein thioesterase: Ppt1 (105143182), Ppt2 (105151311).
Palmitoyl-CoA + Retinol <=> CoA + Retinyl palmitate (R02367, EC 2.3.1.76). Catalysed by diacylglycerol O-acyltransferase 1: 105150735, mdy, 105153905.
Retinol <=> Retinal. Retinol + NAD+ <=> Retinal + NADH + H+ (R02124, EC 1.1.1.1, 1.1.1.105). Catalysed by S-(hydroxymethyl)glutathione dehydrogenase / alcohol dehydrogenase: Fdh (105151776); all-trans-retinol dehydrogenase (NAD+): 105143793, 105146841, 105146848, 105146876, 105147280, 105151697, 105153175, firl (105153854).
Links Retinol and Retinyl ester. Acyl-CoA + Retinol <=> CoA + Retinyl ester (R02366, EC 2.3.1.76). Catalysed by diacylglycerol O-acyltransferase 1: 105150735, mdy, 105153905.
11-cis-Retinol <=> 11-cis-Retinyl palmitate. Palmitoyl-CoA + 11-cis-Retinol <=> CoA + 11-cis-Retinyl palmitate (R08381, EC 2.3.1.76). Catalysed by diacylglycerol O-acyltransferase 1: 105150735, mdy, 105153905.
Retinol <=> Retinal. Retinol + NADP+ <=> Retinal + NADPH + H+ (R08379, EC 1.1.1.300). Catalysed by dehydrogenase/reductase SDR family member 4: Dhrs4 (105143619); retinol dehydrogenase 12: 105144537, 105145519; retinol dehydrogenase 13: 105153920.
Acetyl-CoA <=> Malonyl-CoA. Malonyl-CoA <=> Acetyl-CoA + CO2 (R00233, EC 4.1.1.9). Catalysed by malonyl-CoA decarboxylase: 105144399.
Malonyl-CoA <=> Very-long-chain 3-oxoacyl-CoA. Very-long-chain acyl-CoA + Malonyl-CoA <=> Very-long-chain 3-oxoacyl-CoA + CO2 + CoA (R10825, EC 2.3.1.199). Catalysed by elongation of very long chain fatty acids protein 6: 105145850; elongation of very long chain fatty acids protein 4: 105146422, 105150634; elongation of very long chain fatty acids protein 7: 105144501, 105146021, 105146624, 105146627, 105146630, 105147399, 105151913, 105153687, 105154038.
Acetoacetyl-CoA <=> Acetoacetate. Succinyl-CoA + Acetoacetate <=> Succinate + Acetoacetyl-CoA (R00410, EC 2.8.3.5). Catalysed by 3-oxoacid CoA-transferase: SCOT (105148278).
Cholesterol <=> 7-Dehydrocholesterol. Cholesterol + Oxygen + NADH + H+ <=> 7-Dehydrocholesterol + NAD+ + 2 H2O (R11007, EC 1.14.19.21). Catalysed by cholesterol 7-desaturase: nvd (105154519).
Cholesterol <=> 7-Dehydrocholesterol. Cholesterol + Oxygen + NADPH + H+ <=> 7-Dehydrocholesterol + NADP+ + 2 H2O (R11008, EC 1.14.19.21). Catalysed by cholesterol 7-desaturase: nvd.
Carnosine <=> beta-Alanyl-N(pi)-methyl-L-histidine. S-Adenosyl-L-methionine + Carnosine <=> S-Adenosyl-L-homocysteine + beta-Alanyl-N(pi)-methyl-L-histidine (R02144, EC 2.1.1.22). Catalysed by carnosine N-methyltransferase: 105144359.
beta-Alanine <=> Carnosine. Carnosine + H2O <=> beta-Alanine + L-Histidine (R01166, EC 3.4.13.18). Catalysed by cytosolic nonspecific dipeptidase: Cndp2 (105147021).
3-Oxopropanoate <=> beta-Alanine. beta-Alanine + 2-Oxoglutarate <=> 3-Oxopropanoate + L-Glutamate (R00908, EC 2.6.1.19). Catalysed by 4-aminobutyrate aminotransferase / (S)-3-amino-2-methylpropionate transaminase: Gabat.
Propanoyl-CoA <=> 2-Methylacetoacetyl-CoA. Propanoyl-CoA + Acetyl-CoA <=> CoA + 2-Methylacetoacetyl-CoA (R00927, EC 2.3.1.16). Catalysed by acetyl-CoA acyltransferase 2: yip2; acetyl-CoA acyltransferase: Mtpbeta.
Propanoyl-CoA <=> Enzyme N6-(S-propyldihydrolipoyl)lysine. Propanoyl-CoA + Enzyme N6-(dihydrolipoyl)lysine <=> CoA + Enzyme N6-(S-propyldihydrolipoyl)lysine (R10998, EC 2.3.1.168). Catalysed by 2-oxoisovalerate dehydrogenase E2 component (dihydrolipoyl transacylase): Dbct.
L-Glutamate <=> L-Glutamine. L-Glutamine + H2O <=> L-Glutamate + Ammonia (R00256, EC 3.5.1.2, 6.3.5.5). Catalysed by glutaminase: GLS (105153850); carbamoyl-phosphate synthase / aspartate carbamoyltransferase / dihydroorotase: rudimentary.
2-Oxoglutaramate <=> 2-Oxoglutarate. 2-Oxoglutaramate + H2O <=> 2-Oxoglutarate + Ammonia (R00269, EC 3.5.1.3). Catalysed by omega-amidase: 105150355.
2-Oxoglutarate <=> L-Glutamate. 2 L-Glutamate + NAD+ <=> L-Glutamine + 2-Oxoglutarate + NADH + H+ (R00093, EC 1.4.1.14). Catalysed by glutamate synthase (NADH): 105149802.
2-Oxoglutarate <=> L-Glutamate. L-Glutamate + NAD+ + H2O <=> 2-Oxoglutarate + Ammonia + NADH + H+ (R00243, EC 1.4.1.3). Catalysed by glutamate dehydrogenase (NAD(P)+): Gdh.
Glycine + 2-Oxoglutarate <=> Glyoxylate + L-Glutamate. Glycine + H2O + Oxygen <=> Glyoxylate + Ammonia + Hydrogen peroxide (R00366, EC 1.4.3.3). Catalysed by D-amino-acid oxidase: 105145415.
Glyoxylate <=> Glycolate. Glycolate + NADP+ <=> Glyoxylate + NADPH + H+ (R00465, EC 1.1.1.79). Catalysed by glyoxylate/hydroxypyruvate reductase: 105147722, 105152166.

This pathway is Metabolic pathways - Acromyrmex echinatior (Panamanian leafcutter ant).
KEGG pathway aec01100
